479437.5 (emmamglass/PATHGENN): Methane metabolism
Organism: Eggerthella lenta DSM 2243
9 reactions and 20 genes.
The model file names no subsystems; reactions are grouped by the subsystem or pathway that their identifiers have in BiGG, VMH, KEGG or MetaCyc, so a group may be only a fragment of its pathway.
Identifiers like ele:Elen_2983 are KEGG genes, often of other species, which seem to stand in for this genome's matching genes.

reaction | equation | compartment | EC | gene rule | PMID
Fructose-Bisphosphate Aldolase, Putative | Glyceraldehyde3-phosphate + Glycerone-phosphate ⇌ D-fructose-1,6-bisphosphate | cytosol | 4.1.2.13 | ele:Elen_2983 or ele:Elen_1230 | -
Phosphofructokinase | ATP + D-fructose-6-phosphate ⇌ ADP + H+ + D-fructose-1,6-bisphosphate | cytosol | 2.7.1.11 | ele:Elen_2735 | -
Fructose-1,6-Bisphosphatase, Putative / D-Fructose-1,6-Bisphosphate 1-Phosphohydrolase, Putative / Fbpase, Putative | H2O + D-fructose-1,6-bisphosphate ⇌ Phosphate + D-fructose-6-phosphate | cytosol | 3.1.3.11 | ele:Elen_1471 | -
Formate dehydrogenase (NADP+) | Formate + NADP → NADPH + CO2 | cytosol | 1.17.1.10, 1.2.1.43 | dwd:DSCW_19530 or dol:Dole_2825 or dpi:BN4_10151 or chy:CHY_0733 | -
Hydrogen:Coenzyme F420 Oxidoreductase | Coenzyme F420 + H+ + H2 ⇌ Reduced coenzyme F420 | cytosol | 1.12.98.1 | dps:DP1008 | -
carbon-monoxide,water:ferredoxin oxidoreductase | CO2 + 3 H+ + Reducedferredoxin ⇌ CO + H2O + Oxidizedferredoxin | cytosol | 1.2.7.4 | cthm:CFE_0172 or mmad:MMJJ_13350 or meb:Abm4_1437 or mig:Metig_0289 or aar:Acear_1518 or gbm:Gbem_0071 | -
(2S)-Lactyl-2-Diphospho-5'-Guanosine:7,8-Didemethyl-8-Hydroxy-5-Deazariboflavin Lactylphosphotransferase | 7,8-didemethyl-8-hydroxy-5-deazariboflavin + lactyl-(2)-diphospho-(5')-guanosine → 10-[(2S,3S,4R)-5-{[(1S)-1-carboxylatoethyl phosphonato]oxy}-2,3,4-trihydroxypentyl]-8-hydroxy- 2,4-dioxo-2H,3H,4H,10H-pyrimido[4,5-b]quinolin-3-ide + H+ + GMP | cytosol | 2.7.8.28 | oek:FFI11_000580 | -
5,10-methylenetetrahydromethanopterin:glycine hydroxymethyltransferase | H4MPT + L-Serine ⇌ 5,10-Methylenetetrahydromethanopterin + H2O + Glycine | cytosol | 2.1.2.-, 2.1.2.1 | fnc:HMPREF0946_01282 or ele:Elen_1035 or emt:CPZ25_004365 | -
Coenzyme B:coenzyme M:methanophenazine oxidoreductase | CoM-S-S-CoB + Dihydromethanophenazine ⇌ HTP + Methanophenazine + CoM | cytosol | 1.8.98.1 | nso:NIASO_03040 | -

Genes: ele:Elen_2983, ele:Elen_1230, dwd:DSCW_19530, dol:Dole_2825, dpi:BN4_10151, chy:CHY_0733, dps:DP1008, cthm:CFE_0172, mmad:MMJJ_13350, meb:Abm4_1437, mig:Metig_0289, aar:Acear_1518, gbm:Gbem_0071, oek:FFI11_000580, ele:Elen_2735, fnc:HMPREF0946_01282, ele:Elen_1035, emt:CPZ25_004365, ele:Elen_1471, nso:NIASO_03040